Glycine, serine and threonine metabolism in an organism or community that the file does not name
Subsystem of TBhypo680_SEED_model (celawson87/reverseEcology), a genome-scale metabolic model of an organism or community that the file does not name. It holds 16 reactions and 17 genes.
The model file names no subsystems; reactions are grouped by the subsystem or pathway that their identifiers have in BiGG, VMH, KEGG or MetaCyc, so a group may be only a fragment of its pathway.

1. L-Homoserine:NADP+ oxidoreductase (rxn01302_c0), EC 1.1.1.3
   NADP + L-Homoserine ⇌ H+ + L-Aspartate4-semialdehyde + NADPH  (cytosol_0)
   Genes: kb|g.261671.CDS.701

2. L-Homoserine:NAD+ oxidoreductase (rxn01301_c0), EC 1.1.1.3
   NAD + L-Homoserine ⇌ H+ + L-Aspartate4-semialdehyde + NADH  (cytosol_0)
   Genes: kb|g.261671.CDS.701

3. 3-Phospho-D-glycerate:NAD+ 2-oxidoreductase (rxn01101_c0), EC 1.1.1.95
   NAD + 3-Phosphoglycerate ⇌ H+ + NADH + 3-Phosphonooxypyruvate  (cytosol_0)
   Genes: kb|g.261671.CDS.1145 or kb|g.261671.CDS.919

4. 3-Phosphoserine:2-oxoglutarate aminotransferase (rxn02914_c0), EC 2.6.1.52
   phosphoserine + 2-Oxoglutarate ⇌ 3-Phosphonooxypyruvate + L-Glutamate  (cytosol_0)
   Genes: kb|g.261671.CDS.849

5. ATP:L-homoserine O-phosphotransferase (rxn01300_c0), EC 2.7.1.39
   ATP + L-Homoserine ⇌ O-Phospho-L-homoserine + ADP  (cytosol_0)
   Genes: kb|g.261671.CDS.703

6. O-Phospho-L-homoserine phospho-lyase (adding water) (rxn01069_c0), EC 4.2.99.2
   H2O + O-Phospho-L-homoserine → L-Threonine + H+ + Phosphate  (cytosol_0)
   Genes: kb|g.261671.CDS.702

7. L-Threonine acetaldehyde-lyase (rxn00541_c0), EC 4.1.2.5
   L-Threonine ⇌ Acetaldehyde + Glycine  (cytosol_0)
   Genes: kb|g.261671.CDS.430

8. 5,10-Methylenetetrahydrofolate:glycine hydroxymethyltransferase (rxn00692_c0), EC 2.1.2.1
   H2O + 5-10-Methylenetetrahydrofolate + Glycine ⇌ Tetrahydrofolate + L-Serine  (cytosol_0)
   Genes: kb|g.261671.CDS.324

9. L-Serine hydro-lyase (adding indoleglycerol-phosphate) (rxn01964_c0), EC 4.2.1.20
   Indoleglycerol phosphate + L-Serine → L-Tryptophan + Glyceraldehyde3-phosphate + H2O  (cytosol_0)
   Genes: kb|g.261671.CDS.1036 and kb|g.261671.CDS.1037

10. S-aminomethyldihydrolipoylprotein:(6S)-tetrahydrofolate (rxn06600_c0), EC 2.1.2.10
   Tetrahydrofolate + S-Aminomethyldihydrolipoylprotein → NH3 + 5-10-Methylenetetrahydrofolate + Dihydrolipolprotein  (cytosol_0)
   Genes: unknown gene and kb|g.261671.CDS.635

11. ATP:L-aspartate 4-phosphotransferase (rxn00337_c0), EC 2.7.2.4
   H+ + ATP + L-Aspartate ⇌ 4-Phospho-L-aspartate + ADP  (cytosol_0)
   Genes: kb|g.261671.CDS.220

12. L-Aspartate-4-semialdehyde:NADP+ oxidoreductase (phosphorylating) (rxn01643_c0), EC 1.2.1.11
   4-Phospho-L-aspartate + NADPH → NADP + L-Aspartate4-semialdehyde + Phosphate  (cytosol_0)
   Genes: kb|g.261671.CDS.219

13. L-O-Phosphoserine phosphohydrolase (rxn00420_c0), EC 3.1.3.3
   phosphoserine + H2O → H+ + Phosphate + L-Serine  (cytosol_0)
   Genes: kb|g.261671.CDS.390 or kb|g.261671.CDS.1097

14. choline dehydrogenase (rxn10770_c0), EC 1.1.1.1
   NAD + Choline ⇌ H+ + NADH + Betaine aldehyde  (cytosol_0)
   Genes: kb|g.261671.CDS.726

15. p-cumic alcohol:NAD+ oxidoreductase (rxn01867_c0), EC 1.2.1.8
   H2O + NAD + Betaine aldehyde → 2 H+ + BET + NADH  (cytosol_0)
   Genes: kb|g.261671.CDS.730

16. p-Cumic alcohol:NADP+ oxidoreductase (rxn01868_c0), EC 1.2.1.8
   NADP + H2O + Betaine aldehyde → 2 H+ + BET + NADPH  (cytosol_0)
   Genes: kb|g.261671.CDS.730